A KEGG organism pathway
Organism: Streptococcus gallolyticus subsp. gallolyticus ATCC 43143 (Prokaryotes > Bacteria > Bacilli > Streptococcus)
The steps and any description are KEGG's general ones. This genome's genes are matched to them by orthology.

## Reaction sequence 1
1) 3-Phospho-D-glycerate => 3-Phosphonooxypyruvate. 3-Phospho-D-glycerate + NAD+ <=> 3-Phosphonooxypyruvate + NADH + H+ (R01513, EC 1.1.1.95). Catalysed by D-3-phosphoglycerate dehydrogenase / 2-oxoglutarate reductase: serA (SGGB_1731).
2) 3-Phosphonooxypyruvate => O-Phospho-L-serine. O-Phospho-L-serine + 2-Oxoglutarate <=> 3-Phosphonooxypyruvate + L-Glutamate (R04173, EC 2.6.1.52). Catalysed by phosphoserine aminotransferase: serC (SGGB_1733).
3) O-Phospho-L-serine => L-Serine. O-Phospho-L-serine + H2O <=> L-Serine + Orthophosphate (R00582, EC 3.1.3.3). Catalysed by phosphoserine phosphatase: serB (SGGB_1465).

## Reaction sequence 2 (genes listed for only part of it)
1) D-Ribulose 5-phosphate + Formaldehyde => D-arabino-Hex-3-ulose 6-phosphate. Reaction R05338. No gene is listed for this step.
2) D-arabino-Hex-3-ulose 6-phosphate <=> D-Fructose 6-phosphate (R05339, EC 5.3.1.27). Catalysed by 6-phospho-3-hexuloisomerase: hxlB (SGGB_1961).
3) D-Fructose 6-phosphate => D-Fructose 1,6-bisphosphate. ATP + D-Fructose 6-phosphate <=> ADP + D-Fructose 1,6-bisphosphate (R00756, EC 2.7.1.11). Catalysed by 6-phosphofructokinase 1: pfkA (SGGB_0978).
4) D-Fructose 1,6-bisphosphate <=> D-Glyceraldehyde 3-phosphate. D-Fructose 1,6-bisphosphate <=> Glycerone phosphate + D-Glyceraldehyde 3-phosphate (R01068, EC 4.1.2.13). Catalysed by fructose-bisphosphate aldolase, class II: fbaA (SGGB_0328).

## Further reactions
* Glycine => L-Serine. 5,10-Methylenetetrahydrofolate + Glycine + H2O <=> Tetrahydrofolate + L-Serine (R00945, EC 2.1.2.1). Catalysed by glycine hydroxymethyltransferase: glyA (SGGB_1028).
* 2-Phospho-D-glycerate <=> Phosphoenolpyruvate. 2-Phospho-D-glycerate <=> Phosphoenolpyruvate + H2O (R00658, EC 4.2.1.11). Catalysed by enolase 1/2/3: eno (SGGB_1454).
* Phosphoenolpyruvate => Oxaloacetate. Orthophosphate + Oxaloacetate <=> H2O + Phosphoenolpyruvate + CO2 (R00345, EC 4.1.1.31). Catalysed by phosphoenolpyruvate carboxylase: ppc (SGGB_1510).
* Acetate <=> Acetyl phosphate. ATP + Acetate <=> ADP + Acetyl phosphate (R00315, EC 2.7.2.1). Catalysed by acetate kinase: ackA (SGGB_0095).
* Acetyl phosphate <=> Acetyl-CoA. Acetyl-CoA + Orthophosphate <=> CoA + Acetyl phosphate (R00230, EC 2.3.1.8). Catalysed by phosphate acetyltransferase: pta (SGGB_1008).
* L-Serine => 5,10-Methylenetetrahydromethanopterin. L-Serine + 5,6,7,8-Tetrahydromethanopterin <=> 5,10-Methylenetetrahydromethanopterin + Glycine + H2O (R09099, EC 2.1.2.1). Catalysed by glycine hydroxymethyltransferase: glyA.
* 2-Phospho-D-glycerate <=> 3-Phospho-D-glycerate (R01518, EC 5.4.2.11). Catalysed by 2,3-bisphosphoglycerate-dependent phosphoglycerate mutase: gpm2 (SGGB_0619).

Name of this pathway: Methane metabolism - Streptococcus gallolyticus subsp. gallolyticus ATCC 43143
KEGG pathway sgt00680
Class: Metabolism > Energy metabolism

## Modules complete in this genome
* Serine biosynthesis, glycerate-3P => serine (M00020)
